One subsystem of 355277.4.JB197 (O2U/Lepto-Gluc-Metab), a genome-scale metabolic model of an organism or community that the file does not name: 8 reactions and 8 genes.
The model file names no subsystems; reactions are grouped by the subsystem or pathway that their identifiers have in BiGG, VMH, KEGG or MetaCyc, so a group may be only a fragment of its pathway.
Gene identifiers with a prefix, such as mhi:Mhar_1198, appear to be sequence matches in KEGG and can belong to other species.

1. 1,4-alpha-D-Glucan:orthophosphate alpha-D-glucosyltransferase, EC 2.4.1.1
   Amylose + Glucose-1-phosphate <=> Starch + Phosphate  (cytosol)
   Genes: mhi:Mhar_1198 or theu:HPC62_18380

2. Udp-Glucuronate Decarboxylase, EC 4.1.1.35
   H+ + UDPglucuronate => UDP-xylose + CO2  (cytosol)
   Genes: lbj:LBJ_0039

3. ATP:alpha-maltose 1-phosphotransferase, EC 2.7.1.175
   Maltose + ATP <=> 4-O-alpha-D-glucopyranosyl-1-O-phosphonato-alpha-D-glucopyranose + ADP + H+  (cytosol)
   Genes: xce:Xcel_2419

4. UDP glucuronic epimerase, EC 5.1.3.6
   UDPglucuronate <=> UDPgalacturonate  (cytosol)
   Genes: deo:CAY53_10930

5. maltose glucohydrolase, EC 3.2.1.20
   H2O + Maltose <=> 2 ALPHA-D-GLUCOSE  (cytosol)
   Genes: lbj:LBJ_0964

6. R06088, EC 3.2.1.20, 3.2.1.26, 3.2.1.48
   H2O + Sucrose <=> ALPHA-D-GLUCOSE + FRUCTOSE  (cytosol)
   Genes: lbj:LBJ_0964

7. Isomaltose 6-alpha-D-glucanohydrolase, EC 3.2.1.10
   Brachiose + H2O <=> beta-D-Glucose + ALPHA-D-GLUCOSE  (cytosol)
   Genes: acm:AciX9_0202

8. Hexokinase, EC 2.7.1.1, 2.7.1.4
   FRUCTOSE + ATP <=> ADP + H+ + 6-O-phosphonato-beta-D-fructofuranose  (cytosol)
   Genes: bme:BMEI1779

Genes: bme:BMEI1779, mhi:Mhar_1198, theu:HPC62_18380, lbj:LBJ_0039, xce:Xcel_2419, deo:CAY53_10930, lbj:LBJ_0964, acm:AciX9_0202

Subsystem: Starch and sucrose metabolism